Citric acid cycle in Bacillus cereus VD184
Subsystem of AGORA2 Bacillus cereus VD184, a genome-scale metabolic model of Bacillus cereus VD184, version 2.01. It holds 24 reactions and 30 genes.

1. aconitase (half-reaction A, Citrate hydro-lyase) (ACONTa), EC 4.2.1.3
   Citrate <-> cis-Aconitate + Water  (cytosol)
   Genes: (WP_000238564.1 or IKC_RS19235) and IKC_RS19235
   MetaNetX MNXR443

2. aconitase (half-reaction B, Isocitrate hydro-lyase) (ACONTb), EC 4.2.1.3
   cis-Aconitate + Water <-> Isocitrate  (cytosol)
   Genes: IKC_RS19235 and (IKC_RS19235 or WP_000238564.1)
   MetaNetX MNXR30609

3. isocitrate dehydrogenase NAD irreversible (ICDHxi)
   Isocitrate + Nicotinamide adenine dinucleotide -> 2-Oxoglutarate + Carbon dioxide + Nicotinamide adenine dinucleotide - reduced  (cytosol)

4. 2-oxoglutarate dehydrogenase (r0163c), EC 1.2.4.2
   2-Oxoglutarate + proton + Thiamine diphosphate -> 3-Carboxy-1-hydroxypropyl-ThPP + Carbon dioxide  (cytosol)
   Genes: 1053242.3.1558_12.peg or 1053242.3.1559_11.peg
   MetaNetX MNXR70375

5. 3-Carboxy-1-hydroxypropyl-ThPP:lipoamide (3CARLPDH), EC 1.2.4.2
   3-Carboxy-1-hydroxypropyl-ThPP + lipoamide <-> S-Succinyldihydrolipoamide + Thiamine diphosphate  (cytosol)
   Genes: 1053242.3.1558_12.peg or 1053242.3.1559_11.peg
   MetaNetX MNXR79613

6. Isocitrate Dehydrogenase (NADP) (ICDHy), EC 1.1.1.42
   Isocitrate + Nicotinamide adenine dinucleotide phosphate -> 2-Oxoglutarate + Carbon dioxide + Nicotinamide adenine dinucleotide phosphate - reduced  (cytosol)
   Genes: 1053242.3.5147_7.peg or 1053242.3.5578_7.peg or 1053242.3.6020_7.peg

7. Isocitrate lyase (ICL), EC 4.1.3.1
   Isocitrate -> glyoxylate + Succinate  (cytosol)
   Genes: 1053242.3.1428_41.peg
   MetaNetX MNXR31733

8. succinate dehydrogenase (SUCD1i)
   Flavin adenine dinucleotide oxidized + Succinate -> Flavin adenine dinucleotide reduced + Fumarate  (cytosol)
   Genes: (IKC_RS24100 or WP_016123421.1) and IKC_RS24095 and (WP_001053553.1 or IKC_RS24105)

9. fumarate reductase (FRD7), EC 1.3.99.1
   Fumarate + Ubiquinol-8 -> Ubiquinone-8 + Succinate  (cytosol)

10. succinate dehydrogenase (irreversible) (SUCDi), EC 1.3.5.2
   Ubiquinone-8 + Succinate -> Fumarate + Ubiquinol-8  (cytosol)
   Genes: 1053242.3.5066_28.peg or 1053242.3.5067_27.peg or 1053242.3.5068_32.peg
   MetaNetX MNXR69008

11. Fumarase (FUM), EC 4.2.1.2
   Fumarate + Water <-> L-malate  (cytosol)
   Genes: 1053242.3.2047_36.peg or 1053242.3.709_34.peg
   Rhea 12463; KEGG R01082; MetaNetX MNXR99705

12. (S)-Malate:FAD oxidoreductase, irreversible (MALFADOi)
   Flavin adenine dinucleotide oxidized + L-malate -> Flavin adenine dinucleotide reduced + Oxaloacetate  (cytosol)
   Genes: WP_000069138.1 or IKC_RS14965

13. Malate Dehydrogenase (MDH), EC 1.1.1.299, 1.1.1.37
   L-malate + Nicotinamide adenine dinucleotide <-> proton + Nicotinamide adenine dinucleotide - reduced + Oxaloacetate  (cytosol)
   Genes: 1053242.3.5146_38.peg
   Rhea 21435; KEGG R00342; MetaNetX MNXR101439

14. ITP oxaloacetate carboxy lyase adding ITP phosphoenolpyruvate forming, irreversible (OAACLi)
   ITP(3-) + Oxaloacetate -> Carbon dioxide + IDP(3-) + Phosphoenolpyruvate  (cytosol)
   Genes: IKC_RS20515 or WP_000911750.1

15. Oxaloacetate synthase, reversible (OAASr), EC 2.3.3.1, 2.3.3.3, 4.1.3.7
   Citrate + Coenzyme A + proton <-> Acetyl-CoA + Water + Oxaloacetate  (cytosol)
   Genes: 1053242.3.5148.peg
   MetaNetX MNXR1298

16. phosphoenolpyruvate carboxykinase (PPCK), EC 4.1.1.49
   ATP + Oxaloacetate -> ADP + Carbon dioxide + Phosphoenolpyruvate  (cytosol)
   Genes: IKC_RS25400

17. Malate dehydrogenase (ubiquinone 8 as acceptor) (MDH2), EC 1.1.5.4
   L-malate + Ubiquinone-8 -> Oxaloacetate + Ubiquinol-8  (cytosol)
   Genes: 1053242.3.3206_40.peg
   MetaNetX MNXR69427

18. Malate dehydrogenase (menaquinone 8 as acceptor) (MDH3), EC 1.1.5.4
   L-malate + Menaquinone 8 -> Menaquinol 8 + Oxaloacetate  (cytosol)
   Genes: 1053242.3.3206_40.peg
   MetaNetX MNXR26688

19. malic enzyme (NAD) (ME1), EC 1.1.1.38
   L-malate + Nicotinamide adenine dinucleotide -> Carbon dioxide + Nicotinamide adenine dinucleotide - reduced + Pyruvate  (cytosol)
   Genes: IKC_RS09270 or WP_002023847.1
   MetaNetX MNXR3470

20. succinate dehydrogenase (irreversible) (menaquinone8) (SUCDimq)
   Menaquinone 8 + Succinate -> Fumarate + Menaquinol 8  (cytosol)
   Genes: 1053242.3.5066_28.peg or 1053242.3.5067_27.peg or 1053242.3.5068_32.peg

21. succinyl-CoA synthetase (ADP-forming) (SUCOAS), EC 6.2.1.5
   ATP + Coenzyme A + Succinate <-> ADP + hydrogenphosphate + Succinyl-CoA  (cytosol)
   Genes: 1053242.3.4321_20.peg or 1053242.3.4322_21.peg
   MetaNetX MNXR4958

22. succinyl-CoA:enzyme N6-(dihydrolipoyl)lysine S-succinyltransferase, irreversible (r0556ci)
   dihydrolipoamide + Succinyl-CoA -> S-Succinyldihydrolipoamide + Coenzyme A  (cytosol)
   Genes: 1053242.3.1558_12.peg or 1053242.3.1559_11.peg

23. Citrate Lyase (CITL), EC 4.1.3.6
   Citrate -> Acetate + Oxaloacetate  (cytosol)
   Rhea 10763; KEGG R00362; MetaNetX MNXR96731

24. succinate dehyrdogenase (SUCD4), EC 1.3.99.1
   Flavin adenine dinucleotide reduced + Ubiquinone-8 <-> Flavin adenine dinucleotide oxidized + Ubiquinol-8  (cytosol)
   Genes: ((IKC_RS24100 or WP_016123421.1) and IKC_RS24095) or (IKC_RS24105 or WP_001053553.1)
   MetaNetX MNXR84240

Genes: 1053242.3.1558_12.peg, 1053242.3.1559_11.peg, WP_000238564.1, IKC_RS19235, 1053242.3.2047_36.peg, 1053242.3.709_34.peg, 1053242.3.5147_7.peg, 1053242.3.5578_7.peg, 1053242.3.6020_7.peg, 1053242.3.1428_41.peg, WP_000069138.1, IKC_RS14965, 1053242.3.5146_38.peg, 1053242.3.3206_40.peg, IKC_RS09270, WP_002023847.1, IKC_RS20515, WP_000911750.1, 1053242.3.5148.peg, IKC_RS25400, IKC_RS24100, WP_016123421.1, IKC_RS24095, WP_001053553.1, IKC_RS24105, 1053242.3.5066_28.peg, 1053242.3.5067_27.peg, 1053242.3.5068_32.peg, 1053242.3.4321_20.peg, 1053242.3.4322_21.peg